One subsystem of filtered-Reactions.tbl (DriesClose/Validation-PaRMMoSaHN), a genome-scale metabolic model of an organism or community that the file does not name: 22 reactions and 6 genes.

1. Glycerol:NAD+ oxidoreductase, EC 1.1.1.1
   NAD + Glycerol <=> H+ + NADH + D-Glyceraldehyde  (cytosol)
   Genes: EABAIN_01540 or EABAIN_01890 or EABAIN_06590 or EABAIN_10490 or EABAIN_11850

2. Glycerol:NADP+ oxidoreductase, EC 1.1.1.21, 1.1.1.139
   NADP + Glycerol <=> H+ + NADPH + D-Glyceraldehyde  (cytosol)
   Genes: EABAIN_01540 or EABAIN_01890 or EABAIN_06590 or EABAIN_10490 or EABAIN_11850

3. Xylitol:NADP+ oxidoreductase, EC 1.1.1.21, 1.1.1.139
   NADP + Xylitol <=> H+ + NADPH + Xylose  (cytosol)
   Genes: EABAIN_01540 or EABAIN_01890 or EABAIN_06590 or EABAIN_10490

4. L-Arabitol:NAD+ 1-oxidoreductase, EC 1.1.1.21, 1.1.1.139
   NAD + L-Lyxitol <=> H+ + NADH + L-Arabinose  (cytosol)
   Genes: EABAIN_01540 or EABAIN_01890 or EABAIN_06590 or EABAIN_10490

5. L-Arabitol:NADP+ 1-oxidoreductase, EC 1.1.1.21, 1.1.1.139
   NADP + L-Lyxitol <=> H+ + NADPH + L-Arabinose  (cytosol)
   Genes: EABAIN_01540 or EABAIN_01890 or EABAIN_06590 or EABAIN_10490

6. D-Glucitol:NADP+ 1-oxidoreductase, EC 1.1.1.21, 1.1.1.139
   NADP + Sorbitol <=> H+ + D-Glucose + NADPH  (cytosol)
   Genes: EABAIN_01540 or EABAIN_01890 or EABAIN_06590 or EABAIN_10490

7. Lactaldehyde:NAD+ 1-oxidoreductase, EC 1.1.1.21, 1.1.1.139
   NAD + Lactaldehyde <=> H+ + NADH + 2-Oxopropanal  (cytosol)
   Genes: EABAIN_01540 or EABAIN_01890 or EABAIN_06590 or EABAIN_10490

8. (R)-Lactaldehyde:NAD+ oxidoreductase, EC 1.1.1.21, 1.1.1.139
   NAD + D-Lactaldehyde <=> H+ + NADH + 2-Oxopropanal  (cytosol)
   Genes: EABAIN_01540 or EABAIN_01890 or EABAIN_06590 or EABAIN_10490

9. Alditol:NAD+ 1-oxidoreductase, EC 1.1.1.21, 1.1.1.139
   NAD + Alditol <=> H+ + NADH + Aldose  (cytosol)
   Genes: EABAIN_01540 or EABAIN_01890 or EABAIN_06590 or EABAIN_10490

10. Alditol:NADP+ 1-oxidoreductase, EC 1.1.1.21, 1.1.1.139
   NADP + Alditol <=> H+ + NADPH + Aldose  (cytosol)
   Genes: EABAIN_01540 or EABAIN_01890 or EABAIN_06590 or EABAIN_10490

11. galactitol:NAD+ 1-oxidoreductase, EC 1.1.1.21, 1.1.1.139
   H+ + NADH + Galactose <=> NAD + Dulcose  (cytosol)
   Genes: EABAIN_01540 or EABAIN_01890 or EABAIN_06590 or EABAIN_10490

12. galactitol:NADP+ 1-oxidoreductase, EC 1.1.1.21, 1.1.1.139
   H+ + NADPH + Galactose <=> NADP + Dulcose  (cytosol)
   Genes: EABAIN_01540 or EABAIN_01890 or EABAIN_06590 or EABAIN_10490

13. galactitol:NAD+ 1-oxidoreductase, EC 1.1.1.21, 1.1.1.139
   H+ + NADH + beta D-Galactose <=> NAD + Dulcose  (cytosol)
   Genes: EABAIN_01540 or EABAIN_01890 or EABAIN_06590 or EABAIN_10490

14. galactitol:NADP+ 1-oxidoreductase, EC 1.1.1.21, 1.1.1.139
   H+ + NADPH + beta D-Galactose <=> NADP + Dulcose  (cytosol)
   Genes: EABAIN_01540 or EABAIN_01890 or EABAIN_06590 or EABAIN_10490

15. xylitol:NADP+ oxidoreductase, EC 1.1.1.21, 1.1.1.139
   NADP + Xylitol <=> H+ + NADPH + alpha-D-Xylose  (cytosol)
   Genes: EABAIN_01540 or EABAIN_01890 or EABAIN_06590 or EABAIN_10490

16. xylitol:NADP+ oxidoreductase, EC 1.1.1.21, 1.1.1.139
   NADP + Xylitol <=> H+ + NADPH + beta-D-Xylose  (cytosol)
   Genes: EABAIN_01540 or EABAIN_01890 or EABAIN_06590 or EABAIN_10490

17. L-Arabitol:NAD+ 1-oxidoreductase, EC 1.1.1.21, 1.1.1.139
   NAD + L-Lyxitol <=> H+ + NADH + beta-L-Arabinose  (cytosol)
   Genes: EABAIN_01540 or EABAIN_01890 or EABAIN_06590 or EABAIN_10490

18. L-Arabitol:NADP+ 1-oxidoreductase, EC 1.1.1.21, 1.1.1.139
   NADP + L-Lyxitol <=> H+ + NADPH + beta-L-Arabinose  (cytosol)
   Genes: EABAIN_01540 or EABAIN_01890 or EABAIN_06590 or EABAIN_10490

19. L-Arabitol:NAD+ 1-oxidoreductase, EC 1.1.1.21, 1.1.1.139
   NAD + L-Lyxitol <=> H+ + NADH + alpha-L-Arabinose  (cytosol)
   Genes: EABAIN_01540 or EABAIN_01890 or EABAIN_06590 or EABAIN_10490

20. L-Arabitol:NADP+ 1-oxidoreductase, EC 1.1.1.21, 1.1.1.139
   NADP + L-Lyxitol <=> H+ + NADPH + alpha-L-Arabinose  (cytosol)
   Genes: EABAIN_01540 or EABAIN_01890 or EABAIN_06590 or EABAIN_10490

21. Propane-1,2-diol:NAD+ 1-oxidoreductase, EC 1.1.1.21, 1.1.1.139
   NADP + (2S)-propane-1,2-diol <=> H+ + NADPH + L-Lactaldehyde  (cytosol)
   Genes: EABAIN_01540 or EABAIN_01890 or EABAIN_06590 or EABAIN_09850 or EABAIN_10490

22. Propane-1,2-diol:NAD+ 1-oxidoreductase, EC 1.1.1.21, 1.1.1.139
   NADP + (R)-1,2-Propanediol <=> H+ + NADPH + D-Lactaldehyde  (cytosol)
   Genes: EABAIN_01540 or EABAIN_01890 or EABAIN_06590 or EABAIN_10490

Genes: EABAIN_01540, EABAIN_01890, EABAIN_06590, EABAIN_10490, EABAIN_11850, EABAIN_09850

Subsystem: D-arabinose degradation V